AGORA2 Staphylococcus epidermidis NIHLM087: Flavonoid, isoflavonoid, and polyphenol metabolism
Organism: Staphylococcus epidermidis NIHLM087
17 reactions and 16 genes.

1. S-Adenosyl-L-methionine:zymosterol C-methyltransferase
   S-Adenosyl-L-methionine + zymosterol <=> S-Adenosyl-L-homocysteine + Fecosterol + H+  (cytosol)
   Genes: HMPREF9993_RS03935 or WP_002473572.1

2. S-Adenosyl-L-methionine: Cycloartenol Methyltransferase
   S-Adenosyl-L-methionine + Cycloartenol <=> 24-Methylenecycloartanol + S-Adenosyl-L-homocysteine + H+  (cytosol)
   Genes: WP_002473572.1 or HMPREF9993_RS03935

3. S-adenosyl-L-methionine:16-methoxy-2,3-dihydro-3-hydroxytabersonine N-methyltransferase
   16-Methoxy-2,3-dihydro-3-hydroxytabersonine + S-Adenosyl-L-methionine <=> S-Adenosyl-L-homocysteine + Deacetoxyvindoline + H+  (cytosol)
   Genes: WP_002477153.1 or HMPREF9993_RS09330

4. Deoxylimonate A-ring-lactonohydrolase
   Deoxylimonate + H2O <=> Deoxylimononic acid D-ring-lactone + H+  (cytosol)
   Genes: HMPREF9993_RS03060 or WP_002493728.1 or EQW00_RS05520 or HMPREF9993_RS07275

5. Gamma-Coniceine reductase
   gamma-Coniceine + NADPH <=> Coniine + NADP+  (cytosol)
   Genes: WP_002493276.1

6. hydroxycinnamoyl-CoA:anthocyanidin 3,5-diglucoside 5-O-glucoside-6-O-hydroxycinnamoyltransferase
   Caffeoyl-CoA + Pelargonidin 3,5-di-beta-D-glucoside <=> CoA + H+ + Pelargonidin 3-glucoside 5-caffeoylglucoside  (cytosol)
   Genes: HMPREF9993_RS11730

7. hydroxycinnamoyl-CoA:anthocyanidin 3,5-diglucoside 5-O-glucoside-6-O-hydroxycinnamoyltransferase
   Caffeoyl-CoA + Delphinidin 3,5-diglucoside <=> CoA + Delphinidin 3-glucoside 5-caffoyl-glucoside + H+  (cytosol)
   Genes: HMPREF9993_RS11730

8. hydroxycinnamoyl-CoA:anthocyanidin 3,5-diglucoside 5-O-glucoside-6-O-hydroxycinnamoyltransferase
   4-coumaroyl-CoA(4-) + Pelargonidin 3,5-di-beta-D-glucoside <=> Pelargonidin 3-O-beta-D-glucoside 5-O-(6-coumaroyl-beta-D-glucoside) + CoA  (cytosol)
   Genes: HMPREF9993_RS11730

9. hydroxycinnamoyl-CoA:anthocyanidin 3,5-diglucoside 5-O-glucoside-6-O-hydroxycinnamoyltransferase
   4-coumaroyl-CoA(4-) + Delphinidin 3,5-diglucoside <=> Delphinidin 3-O-beta-D-glucoside 5-O-(6-coumaroyl-beta-D-glucoside) + CoA  (cytosol)
   Genes: HMPREF9993_RS11730

10. hydroxycinnamoyl-CoA:anthocyanidin 3,5-diglucoside 5-O-glucoside-6-O-hydroxycinnamoyltransferase
   Caffeoyl-CoA + Cyanin <=> Cyanidin 3-glucoside 5-caffeoylglucoside + CoA + H+  (cytosol)
   Genes: HMPREF9993_RS11730

11. hydroxycinnamoyl-CoA:anthocyanidin 3,5-diglucoside 5-O-glucoside-6-O-hydroxycinnamoyltransferase
   4-coumaroyl-CoA(4-) + Cyanin <=> Cyanidin 3-O-beta-D-glucoside 5-O-(6-coumaroyl-beta-D-glucoside) + CoA  (cytosol)
   Genes: HMPREF9993_RS11730

12. 4-Methylumbelliferyl-acetate acylhydrolase
   4-Methylumbelliferyl acetate + H2O <=> Acetate + H+ + Hymecromone  (cytosol)
   Genes: WP_002493421.1

13. (R)-mandelate:NAD+ 2-oxidoreductase
   NAD+ + (R)-Mandelate <=> Benzoylformate + H+ + NADH  (cytosol)
   Genes: HMPREF9993_RS03710 or WP_002493633.1

14. (R)-(+)-Citronellal:NAD+ Oxidoreductase
   H2O + NAD+ + (R)-(+)-Citronellal <=> Citronellate + 2 H+ + NADH  (cytosol)
   Genes: HMPREF9993_RS03710 or WP_002493633.1

15. (S)-(-)-Citronellal:NAD+ Oxidoreductase
   H2O + NAD+ + (S)-3,7-Dimethyloct-6-enal <=> Citronellate + 2 H+ + NADH  (cytosol)
   Genes: HMPREF9993_RS03710 or WP_002493633.1

16. violaxanthin-neoxanthin isomerase (epoxide-opening)
   Violaxanthin <=> Neoxanthin  (cytosol)
   Genes: HMPREF9993_RS05775 or WP_002493470.1 or WP_002493867.1

17. violaxanthin-neoxanthin isomerase (epoxide-opening)
   9-cis-Neoxanthin <=> 9-cis-Violaxanthin  (cytosol)
   Genes: HMPREF9993_RS05775 or WP_002493470.1 or WP_002493867.1

Genes: HMPREF9993_RS03935, WP_002473572.1, HMPREF9993_RS03060, WP_002493728.1, EQW00_RS05520, HMPREF9993_RS07275, WP_002493276.1, HMPREF9993_RS11730, WP_002493421.1, WP_002477153.1, HMPREF9993_RS09330, HMPREF9993_RS03710, WP_002493633.1, HMPREF9993_RS05775, WP_002493470.1, WP_002493867.1